One subsystem of ecModel_batch (SysBioChalmers/EnzymeConstrained_humanModels), a genome-scale metabolic model of Homo sapiens: 332 reactions and 29 genes (part 2 of 3).

- 2.3837e-06 prot_P40939 [extracellular] + pmet_HMR_6473 [mitochondria] -> 5-carboxy-gamma-chromanol [mitochondria] + acetyl-CoA [mitochondria] + AMP [mitochondria] + H2O2 [mitochondria] + NADH [mitochondria] + PPi [mitochondria]. (No3), encoded by HADHA.
- 12.8601 prot_O15254 [extracellular] + pmet_HMR_6473 [mitochondria] -> 5-carboxy-gamma-chromanol [mitochondria] + acetyl-CoA [mitochondria] + AMP [mitochondria] + H2O2 [mitochondria] + NADH [mitochondria] + PPi [mitochondria]. (No4), encoded by ACOX3.
- 8.4175e-07 prot_O00154 [extracellular] + pmet_HMR_6473 [mitochondria] -> 5-carboxy-gamma-chromanol [mitochondria] + acetyl-CoA [mitochondria] + AMP [mitochondria] + H2O2 [mitochondria] + NADH [mitochondria] + PPi [mitochondria]. (No5), encoded by ACOT7.
- 1.5964e-07 prot_O14734 [extracellular] + pmet_HMR_6473 [mitochondria] -> 5-carboxy-gamma-chromanol [mitochondria] + acetyl-CoA [mitochondria] + AMP [mitochondria] + H2O2 [mitochondria] + NADH [mitochondria] + PPi [mitochondria]. (No6), encoded by ACOT8.
- 8.4175e-07 prot_P49753 [extracellular] + pmet_HMR_6473 [mitochondria] -> 5-carboxy-gamma-chromanol [mitochondria] + acetyl-CoA [mitochondria] + AMP [mitochondria] + H2O2 [mitochondria] + NADH [mitochondria] + PPi [mitochondria]. (No7), encoded by ACOT2.
- 4.9017e-08 prot_P30084 [extracellular] + pmet_HMR_6473 [mitochondria] -> 5-carboxy-gamma-chromanol [mitochondria] + acetyl-CoA [mitochondria] + AMP [mitochondria] + H2O2 [mitochondria] + NADH [mitochondria] + PPi [mitochondria]. (No8), encoded by ECHS1.
- 4.6296e-05 prot_Q6PCB7 [extracellular] + pmet_HMR_6473 [mitochondria] -> 5-carboxy-gamma-chromanol [mitochondria] + acetyl-CoA [mitochondria] + AMP [mitochondria] + H2O2 [mitochondria] + NADH [mitochondria] + PPi [mitochondria]. (No9), encoded by SLC27A1.
- 1.4172e-06 prot_P51659 [extracellular] + pmet_HMR_6473 [mitochondria] -> 5-carboxy-gamma-chromanol [mitochondria] + acetyl-CoA [mitochondria] + AMP [mitochondria] + H2O2 [mitochondria] + NADH [mitochondria] + PPi [mitochondria]. (No10), encoded by HSD17B4.
- 1.8769e-05 prot_P55084 [extracellular] + pmet_HMR_6473 [mitochondria] -> 5-carboxy-gamma-chromanol [mitochondria] + acetyl-CoA [mitochondria] + AMP [mitochondria] + H2O2 [mitochondria] + NADH [mitochondria] + PPi [mitochondria]. (No11), encoded by HADHB.
- 1.5288e-07 prot_Q16836 [extracellular] + pmet_HMR_6473 [mitochondria] -> 5-carboxy-gamma-chromanol [mitochondria] + acetyl-CoA [mitochondria] + AMP [mitochondria] + H2O2 [mitochondria] + NADH [mitochondria] + PPi [mitochondria]. (No12), encoded by HADH.
- 0.0095785 prot_O14975 [extracellular] + pmet_HMR_6473 [mitochondria] -> 5-carboxy-gamma-chromanol [mitochondria] + acetyl-CoA [mitochondria] + AMP [mitochondria] + H2O2 [mitochondria] + NADH [mitochondria] + PPi [mitochondria]. (No13), encoded by SLC27A2.
- 4.6296e-05 prot_Q5K4L6 [extracellular] + pmet_HMR_6473 [mitochondria] -> 5-carboxy-gamma-chromanol [mitochondria] + acetyl-CoA [mitochondria] + AMP [mitochondria] + H2O2 [mitochondria] + NADH [mitochondria] + PPi [mitochondria]. (No14), encoded by SLC27A3.
- 4.6296e-05 prot_Q4L235 [extracellular] + pmet_HMR_6473 [mitochondria] -> 5-carboxy-gamma-chromanol [mitochondria] + acetyl-CoA [mitochondria] + AMP [mitochondria] + H2O2 [mitochondria] + NADH [mitochondria] + PPi [mitochondria]. (No15), encoded by AASDH.
- 12.8601 prot_Q15067 [extracellular] + pmet_HMR_6473 [mitochondria] -> 5-carboxy-gamma-chromanol [mitochondria] + acetyl-CoA [mitochondria] + AMP [mitochondria] + H2O2 [mitochondria] + NADH [mitochondria] + PPi [mitochondria]. (No16), encoded by ACOX1.
- 4.6296e-05 prot_Q96CM8 [extracellular] + pmet_HMR_6473 [mitochondria] -> 5-carboxy-gamma-chromanol [mitochondria] + acetyl-CoA [mitochondria] + AMP [mitochondria] + H2O2 [mitochondria] + NADH [mitochondria] + PPi [mitochondria]. (No17), encoded by ACSF2.
- 4.6296e-05 prot_Q6P1M0 [extracellular] + pmet_HMR_6473 [mitochondria] -> 5-carboxy-gamma-chromanol [mitochondria] + acetyl-CoA [mitochondria] + AMP [mitochondria] + H2O2 [mitochondria] + NADH [mitochondria] + PPi [mitochondria]. (No18), encoded by SLC27A4.
- 1.8769e-05 prot_P42765 [extracellular] + pmet_HMR_6473 [mitochondria] -> 5-carboxy-gamma-chromanol [mitochondria] + acetyl-CoA [mitochondria] + AMP [mitochondria] + H2O2 [mitochondria] + NADH [mitochondria] + PPi [mitochondria]. (No19), encoded by ACAA2.
- 4.6296e-05 prot_Q4G176 [extracellular] + pmet_HMR_6473 [mitochondria] -> 5-carboxy-gamma-chromanol [mitochondria] + acetyl-CoA [mitochondria] + AMP [mitochondria] + H2O2 [mitochondria] + NADH [mitochondria] + PPi [mitochondria]. (No20), encoded by ACSF3.
- 8.4175e-07 prot_Q86TX2 [extracellular] + pmet_HMR_6473 [mitochondria] -> 5-carboxy-gamma-chromanol [mitochondria] + acetyl-CoA [mitochondria] + AMP [mitochondria] + H2O2 [mitochondria] + NADH [mitochondria] + PPi [mitochondria]. (No21), encoded by ACOT1.
- 4.5612e-06 prot_Q9UHK6 [extracellular] + pmet_HMR_6473 [mitochondria] -> 5-carboxy-gamma-chromanol [mitochondria] + acetyl-CoA [mitochondria] + AMP [mitochondria] + H2O2 [mitochondria] + NADH [mitochondria] + PPi [mitochondria]. (No22), encoded by AMACR.
- 1.5288e-07 prot_Q99714 [extracellular] + pmet_HMR_6472 [mitochondria] -> 7-carboxy-gamma-chromanol [mitochondria] + AMP [mitochondria] + H2O2 [mitochondria] + NADH [mitochondria] + PPi [mitochondria] + propanoyl-CoA [mitochondria]. (No2), encoded by HSD17B10.
- 2.3837e-06 prot_P40939 [extracellular] + pmet_HMR_6472 [mitochondria] -> 7-carboxy-gamma-chromanol [mitochondria] + AMP [mitochondria] + H2O2 [mitochondria] + NADH [mitochondria] + PPi [mitochondria] + propanoyl-CoA [mitochondria]. (No3), encoded by HADHA.
- 12.8601 prot_O15254 [extracellular] + pmet_HMR_6472 [mitochondria] -> 7-carboxy-gamma-chromanol [mitochondria] + AMP [mitochondria] + H2O2 [mitochondria] + NADH [mitochondria] + PPi [mitochondria] + propanoyl-CoA [mitochondria]. (No4), encoded by ACOX3.
- 8.4175e-07 prot_O00154 [extracellular] + pmet_HMR_6472 [mitochondria] -> 7-carboxy-gamma-chromanol [mitochondria] + AMP [mitochondria] + H2O2 [mitochondria] + NADH [mitochondria] + PPi [mitochondria] + propanoyl-CoA [mitochondria]. (No5), encoded by ACOT7.
- 1.5964e-07 prot_O14734 [extracellular] + pmet_HMR_6472 [mitochondria] -> 7-carboxy-gamma-chromanol [mitochondria] + AMP [mitochondria] + H2O2 [mitochondria] + NADH [mitochondria] + PPi [mitochondria] + propanoyl-CoA [mitochondria]. (No6), encoded by ACOT8.
- 8.4175e-07 prot_P49753 [extracellular] + pmet_HMR_6472 [mitochondria] -> 7-carboxy-gamma-chromanol [mitochondria] + AMP [mitochondria] + H2O2 [mitochondria] + NADH [mitochondria] + PPi [mitochondria] + propanoyl-CoA [mitochondria]. (No7), encoded by ACOT2.
- 4.9017e-08 prot_P30084 [extracellular] + pmet_HMR_6472 [mitochondria] -> 7-carboxy-gamma-chromanol [mitochondria] + AMP [mitochondria] + H2O2 [mitochondria] + NADH [mitochondria] + PPi [mitochondria] + propanoyl-CoA [mitochondria]. (No8), encoded by ECHS1.
- 4.6296e-05 prot_Q6PCB7 [extracellular] + pmet_HMR_6472 [mitochondria] -> 7-carboxy-gamma-chromanol [mitochondria] + AMP [mitochondria] + H2O2 [mitochondria] + NADH [mitochondria] + PPi [mitochondria] + propanoyl-CoA [mitochondria]. (No9), encoded by SLC27A1.
- 1.4172e-06 prot_P51659 [extracellular] + pmet_HMR_6472 [mitochondria] -> 7-carboxy-gamma-chromanol [mitochondria] + AMP [mitochondria] + H2O2 [mitochondria] + NADH [mitochondria] + PPi [mitochondria] + propanoyl-CoA [mitochondria]. (No10), encoded by HSD17B4.
- 1.8769e-05 prot_P55084 [extracellular] + pmet_HMR_6472 [mitochondria] -> 7-carboxy-gamma-chromanol [mitochondria] + AMP [mitochondria] + H2O2 [mitochondria] + NADH [mitochondria] + PPi [mitochondria] + propanoyl-CoA [mitochondria]. (No11), encoded by HADHB.
- 1.5288e-07 prot_Q16836 [extracellular] + pmet_HMR_6472 [mitochondria] -> 7-carboxy-gamma-chromanol [mitochondria] + AMP [mitochondria] + H2O2 [mitochondria] + NADH [mitochondria] + PPi [mitochondria] + propanoyl-CoA [mitochondria]. (No12), encoded by HADH.
- 0.0095785 prot_O14975 [extracellular] + pmet_HMR_6472 [mitochondria] -> 7-carboxy-gamma-chromanol [mitochondria] + AMP [mitochondria] + H2O2 [mitochondria] + NADH [mitochondria] + PPi [mitochondria] + propanoyl-CoA [mitochondria]. (No13), encoded by SLC27A2.
- 4.6296e-05 prot_Q5K4L6 [extracellular] + pmet_HMR_6472 [mitochondria] -> 7-carboxy-gamma-chromanol [mitochondria] + AMP [mitochondria] + H2O2 [mitochondria] + NADH [mitochondria] + PPi [mitochondria] + propanoyl-CoA [mitochondria]. (No14), encoded by SLC27A3.
- 4.6296e-05 prot_Q4L235 [extracellular] + pmet_HMR_6472 [mitochondria] -> 7-carboxy-gamma-chromanol [mitochondria] + AMP [mitochondria] + H2O2 [mitochondria] + NADH [mitochondria] + PPi [mitochondria] + propanoyl-CoA [mitochondria]. (No15), encoded by AASDH.
- 12.8601 prot_Q15067 [extracellular] + pmet_HMR_6472 [mitochondria] -> 7-carboxy-gamma-chromanol [mitochondria] + AMP [mitochondria] + H2O2 [mitochondria] + NADH [mitochondria] + PPi [mitochondria] + propanoyl-CoA [mitochondria]. (No16), encoded by ACOX1.
- 4.6296e-05 prot_Q96CM8 [extracellular] + pmet_HMR_6472 [mitochondria] -> 7-carboxy-gamma-chromanol [mitochondria] + AMP [mitochondria] + H2O2 [mitochondria] + NADH [mitochondria] + PPi [mitochondria] + propanoyl-CoA [mitochondria]. (No17), encoded by ACSF2.
- 4.6296e-05 prot_Q6P1M0 [extracellular] + pmet_HMR_6472 [mitochondria] -> 7-carboxy-gamma-chromanol [mitochondria] + AMP [mitochondria] + H2O2 [mitochondria] + NADH [mitochondria] + PPi [mitochondria] + propanoyl-CoA [mitochondria]. (No18), encoded by SLC27A4.
- 1.8769e-05 prot_P42765 [extracellular] + pmet_HMR_6472 [mitochondria] -> 7-carboxy-gamma-chromanol [mitochondria] + AMP [mitochondria] + H2O2 [mitochondria] + NADH [mitochondria] + PPi [mitochondria] + propanoyl-CoA [mitochondria]. (No19), encoded by ACAA2.
- 4.6296e-05 prot_Q4G176 [extracellular] + pmet_HMR_6472 [mitochondria] -> 7-carboxy-gamma-chromanol [mitochondria] + AMP [mitochondria] + H2O2 [mitochondria] + NADH [mitochondria] + PPi [mitochondria] + propanoyl-CoA [mitochondria]. (No20), encoded by ACSF3.
- 8.4175e-07 prot_Q86TX2 [extracellular] + pmet_HMR_6472 [mitochondria] -> 7-carboxy-gamma-chromanol [mitochondria] + AMP [mitochondria] + H2O2 [mitochondria] + NADH [mitochondria] + PPi [mitochondria] + propanoyl-CoA [mitochondria]. (No21), encoded by ACOT1.
- 4.5612e-06 prot_Q9UHK6 [extracellular] + pmet_HMR_6472 [mitochondria] -> 7-carboxy-gamma-chromanol [mitochondria] + AMP [mitochondria] + H2O2 [mitochondria] + NADH [mitochondria] + PPi [mitochondria] + propanoyl-CoA [mitochondria]. (No22), encoded by AMACR.
- 1.5288e-07 prot_Q99714 [extracellular] + pmet_HMR_6471 [mitochondria] -> 9-carboxy-gamma-chromanol [mitochondria] + acetyl-CoA [mitochondria] + AMP [mitochondria] + H2O2 [mitochondria] + NADH [mitochondria] + PPi [mitochondria]. (No2), encoded by HSD17B10.
- 2.3837e-06 prot_P40939 [extracellular] + pmet_HMR_6471 [mitochondria] -> 9-carboxy-gamma-chromanol [mitochondria] + acetyl-CoA [mitochondria] + AMP [mitochondria] + H2O2 [mitochondria] + NADH [mitochondria] + PPi [mitochondria]. (No3), encoded by HADHA.
- 12.8601 prot_O15254 [extracellular] + pmet_HMR_6471 [mitochondria] -> 9-carboxy-gamma-chromanol [mitochondria] + acetyl-CoA [mitochondria] + AMP [mitochondria] + H2O2 [mitochondria] + NADH [mitochondria] + PPi [mitochondria]. (No4), encoded by ACOX3.
- 8.4175e-07 prot_O00154 [extracellular] + pmet_HMR_6471 [mitochondria] -> 9-carboxy-gamma-chromanol [mitochondria] + acetyl-CoA [mitochondria] + AMP [mitochondria] + H2O2 [mitochondria] + NADH [mitochondria] + PPi [mitochondria]. (No5), encoded by ACOT7.
- 1.5964e-07 prot_O14734 [extracellular] + pmet_HMR_6471 [mitochondria] -> 9-carboxy-gamma-chromanol [mitochondria] + acetyl-CoA [mitochondria] + AMP [mitochondria] + H2O2 [mitochondria] + NADH [mitochondria] + PPi [mitochondria]. (No6), encoded by ACOT8.
- 8.4175e-07 prot_P49753 [extracellular] + pmet_HMR_6471 [mitochondria] -> 9-carboxy-gamma-chromanol [mitochondria] + acetyl-CoA [mitochondria] + AMP [mitochondria] + H2O2 [mitochondria] + NADH [mitochondria] + PPi [mitochondria]. (No7), encoded by ACOT2.
- 4.9017e-08 prot_P30084 [extracellular] + pmet_HMR_6471 [mitochondria] -> 9-carboxy-gamma-chromanol [mitochondria] + acetyl-CoA [mitochondria] + AMP [mitochondria] + H2O2 [mitochondria] + NADH [mitochondria] + PPi [mitochondria]. (No8), encoded by ECHS1.
- 4.6296e-05 prot_Q6PCB7 [extracellular] + pmet_HMR_6471 [mitochondria] -> 9-carboxy-gamma-chromanol [mitochondria] + acetyl-CoA [mitochondria] + AMP [mitochondria] + H2O2 [mitochondria] + NADH [mitochondria] + PPi [mitochondria]. (No9), encoded by SLC27A1.
- 1.4172e-06 prot_P51659 [extracellular] + pmet_HMR_6471 [mitochondria] -> 9-carboxy-gamma-chromanol [mitochondria] + acetyl-CoA [mitochondria] + AMP [mitochondria] + H2O2 [mitochondria] + NADH [mitochondria] + PPi [mitochondria]. (No10), encoded by HSD17B4.
- 1.8769e-05 prot_P55084 [extracellular] + pmet_HMR_6471 [mitochondria] -> 9-carboxy-gamma-chromanol [mitochondria] + acetyl-CoA [mitochondria] + AMP [mitochondria] + H2O2 [mitochondria] + NADH [mitochondria] + PPi [mitochondria]. (No11), encoded by HADHB.
- 1.5288e-07 prot_Q16836 [extracellular] + pmet_HMR_6471 [mitochondria] -> 9-carboxy-gamma-chromanol [mitochondria] + acetyl-CoA [mitochondria] + AMP [mitochondria] + H2O2 [mitochondria] + NADH [mitochondria] + PPi [mitochondria]. (No12), encoded by HADH.
- 0.0095785 prot_O14975 [extracellular] + pmet_HMR_6471 [mitochondria] -> 9-carboxy-gamma-chromanol [mitochondria] + acetyl-CoA [mitochondria] + AMP [mitochondria] + H2O2 [mitochondria] + NADH [mitochondria] + PPi [mitochondria]. (No13), encoded by SLC27A2.
- 4.6296e-05 prot_Q5K4L6 [extracellular] + pmet_HMR_6471 [mitochondria] -> 9-carboxy-gamma-chromanol [mitochondria] + acetyl-CoA [mitochondria] + AMP [mitochondria] + H2O2 [mitochondria] + NADH [mitochondria] + PPi [mitochondria]. (No14), encoded by SLC27A3.
- 4.6296e-05 prot_Q4L235 [extracellular] + pmet_HMR_6471 [mitochondria] -> 9-carboxy-gamma-chromanol [mitochondria] + acetyl-CoA [mitochondria] + AMP [mitochondria] + H2O2 [mitochondria] + NADH [mitochondria] + PPi [mitochondria]. (No15), encoded by AASDH.
- 12.8601 prot_Q15067 [extracellular] + pmet_HMR_6471 [mitochondria] -> 9-carboxy-gamma-chromanol [mitochondria] + acetyl-CoA [mitochondria] + AMP [mitochondria] + H2O2 [mitochondria] + NADH [mitochondria] + PPi [mitochondria]. (No16), encoded by ACOX1.
- 4.6296e-05 prot_Q96CM8 [extracellular] + pmet_HMR_6471 [mitochondria] -> 9-carboxy-gamma-chromanol [mitochondria] + acetyl-CoA [mitochondria] + AMP [mitochondria] + H2O2 [mitochondria] + NADH [mitochondria] + PPi [mitochondria]. (No17), encoded by ACSF2.
- 4.6296e-05 prot_Q6P1M0 [extracellular] + pmet_HMR_6471 [mitochondria] -> 9-carboxy-gamma-chromanol [mitochondria] + acetyl-CoA [mitochondria] + AMP [mitochondria] + H2O2 [mitochondria] + NADH [mitochondria] + PPi [mitochondria]. (No18), encoded by SLC27A4.
- 1.8769e-05 prot_P42765 [extracellular] + pmet_HMR_6471 [mitochondria] -> 9-carboxy-gamma-chromanol [mitochondria] + acetyl-CoA [mitochondria] + AMP [mitochondria] + H2O2 [mitochondria] + NADH [mitochondria] + PPi [mitochondria]. (No19), encoded by ACAA2.
- 4.6296e-05 prot_Q4G176 [extracellular] + pmet_HMR_6471 [mitochondria] -> 9-carboxy-gamma-chromanol [mitochondria] + acetyl-CoA [mitochondria] + AMP [mitochondria] + H2O2 [mitochondria] + NADH [mitochondria] + PPi [mitochondria]. (No20), encoded by ACSF3.
- 8.4175e-07 prot_Q86TX2 [extracellular] + pmet_HMR_6471 [mitochondria] -> 9-carboxy-gamma-chromanol [mitochondria] + acetyl-CoA [mitochondria] + AMP [mitochondria] + H2O2 [mitochondria] + NADH [mitochondria] + PPi [mitochondria]. (No21), encoded by ACOT1.
- 4.5612e-06 prot_Q9UHK6 [extracellular] + pmet_HMR_6471 [mitochondria] -> 9-carboxy-gamma-chromanol [mitochondria] + acetyl-CoA [mitochondria] + AMP [mitochondria] + H2O2 [mitochondria] + NADH [mitochondria] + PPi [mitochondria]. (No22), encoded by AMACR.
- 13-carboxy-alpha-tocopherol + ATP + CoA + H+ + H2O + NAD+ + O2 -> 11-carboxy-alpha-chromanol + AMP + H2O2 + NADH + PPi + propanoyl-CoA in the mitochondria. HMR_6482, no gene assigned.
- 11-carboxy-alpha-chromanol + ATP + CoA + H+ + H2O + NAD+ + O2 -> pmet_HMR_6484 in the mitochondria. (arm), encoded by ACAA1 or HSD17B10 or HADHA or ACOX3 or ACOT7 or ACOT8 or ACOT2 or ECHS1 or SLC27A1 or HSD17B4 or HADHB or HADH or SLC27A2 or SLC27A3 or AASDH or ACOX1 or ACSF2 or SLC27A4 or ACAA2 or ACSF3 or ACOT1 or AMACR.
- 1.8769e-05 prot_P09110 [extracellular] + pmet_HMR_6484 [mitochondria] -> 9-carboxy-alpha-chromanol [mitochondria] + acetyl-CoA [mitochondria] + AMP [mitochondria] + H2O2 [mitochondria] + NADH [mitochondria] + PPi [mitochondria]. (No1), encoded by ACAA1.
- 9-carboxy-alpha-chromanol + ATP + CoA + H+ + H2O + NAD+ + O2 -> pmet_HMR_6486 in the mitochondria. (arm), encoded by ACAA1 or HSD17B10 or HADHA or ACOX3 or ACOT7 or ACOT8 or ACOT2 or ECHS1 or SLC27A1 or HSD17B4 or HADHB or HADH or SLC27A2 or SLC27A3 or AASDH or ACOX1 or ACSF2 or SLC27A4 or ACAA2 or ACSF3 or ACOT1 or AMACR.
- 1.8769e-05 prot_P09110 [extracellular] + pmet_HMR_6486 [mitochondria] -> 7-carboxy-alpha-chromanol [mitochondria] + AMP [mitochondria] + H2O2 [mitochondria] + NADH [mitochondria] + PPi [mitochondria] + propanoyl-CoA [mitochondria]. (No1), encoded by ACAA1.
- 7-carboxy-alpha-chromanol + ATP + CoA + H+ + H2O + NAD+ + O2 -> 5-carboxy-alpha-chromanol + acetyl-CoA + AMP + H2O2 + NADH + PPi in the mitochondria. HMR_6488, no gene assigned.
- 5-carboxy-alpha-chromanol + ATP + CoA + H+ + H2O + NAD+ + O2 -> pmet_HMR_6436 in the mitochondria. (arm), encoded by ACAA1 or HSD17B10 or HADHA or ACOX3 or ACOT7 or ACOT8 or ACOT2 or ECHS1 or SLC27A1 or HSD17B4 or HADHB or HADH or SLC27A2 or SLC27A3 or AASDH or ACOX1 or ACSF2 or SLC27A4 or ACAA2 or ACSF3 or ACOT1 or AMACR.
- 1.8769e-05 prot_P09110 [extracellular] + pmet_HMR_6436 [mitochondria] -> 3-carboxy-alpha-chromanol [mitochondria] + AMP [mitochondria] + H2O2 [mitochondria] + NADH [mitochondria] + PPi [mitochondria] + propanoyl-CoA [mitochondria]. (No1), encoded by ACAA1.
- 1.5288e-07 prot_Q99714 [extracellular] + pmet_HMR_6436 [mitochondria] -> 3-carboxy-alpha-chromanol [mitochondria] + AMP [mitochondria] + H2O2 [mitochondria] + NADH [mitochondria] + PPi [mitochondria] + propanoyl-CoA [mitochondria]. (No2), encoded by HSD17B10.
- 2.3837e-06 prot_P40939 [extracellular] + pmet_HMR_6436 [mitochondria] -> 3-carboxy-alpha-chromanol [mitochondria] + AMP [mitochondria] + H2O2 [mitochondria] + NADH [mitochondria] + PPi [mitochondria] + propanoyl-CoA [mitochondria]. (No3), encoded by HADHA.
- 12.8601 prot_O15254 [extracellular] + pmet_HMR_6436 [mitochondria] -> 3-carboxy-alpha-chromanol [mitochondria] + AMP [mitochondria] + H2O2 [mitochondria] + NADH [mitochondria] + PPi [mitochondria] + propanoyl-CoA [mitochondria]. (No4), encoded by ACOX3.
- 8.4175e-07 prot_O00154 [extracellular] + pmet_HMR_6436 [mitochondria] -> 3-carboxy-alpha-chromanol [mitochondria] + AMP [mitochondria] + H2O2 [mitochondria] + NADH [mitochondria] + PPi [mitochondria] + propanoyl-CoA [mitochondria]. (No5), encoded by ACOT7.
- 1.5964e-07 prot_O14734 [extracellular] + pmet_HMR_6436 [mitochondria] -> 3-carboxy-alpha-chromanol [mitochondria] + AMP [mitochondria] + H2O2 [mitochondria] + NADH [mitochondria] + PPi [mitochondria] + propanoyl-CoA [mitochondria]. (No6), encoded by ACOT8.
- 8.4175e-07 prot_P49753 [extracellular] + pmet_HMR_6436 [mitochondria] -> 3-carboxy-alpha-chromanol [mitochondria] + AMP [mitochondria] + H2O2 [mitochondria] + NADH [mitochondria] + PPi [mitochondria] + propanoyl-CoA [mitochondria]. (No7), encoded by ACOT2.
- 4.9017e-08 prot_P30084 [extracellular] + pmet_HMR_6436 [mitochondria] -> 3-carboxy-alpha-chromanol [mitochondria] + AMP [mitochondria] + H2O2 [mitochondria] + NADH [mitochondria] + PPi [mitochondria] + propanoyl-CoA [mitochondria]. (No8), encoded by ECHS1.
- 4.6296e-05 prot_Q6PCB7 [extracellular] + pmet_HMR_6436 [mitochondria] -> 3-carboxy-alpha-chromanol [mitochondria] + AMP [mitochondria] + H2O2 [mitochondria] + NADH [mitochondria] + PPi [mitochondria] + propanoyl-CoA [mitochondria]. (No9), encoded by SLC27A1.
- 1.4172e-06 prot_P51659 [extracellular] + pmet_HMR_6436 [mitochondria] -> 3-carboxy-alpha-chromanol [mitochondria] + AMP [mitochondria] + H2O2 [mitochondria] + NADH [mitochondria] + PPi [mitochondria] + propanoyl-CoA [mitochondria]. (No10), encoded by HSD17B4.
- 1.8769e-05 prot_P55084 [extracellular] + pmet_HMR_6436 [mitochondria] -> 3-carboxy-alpha-chromanol [mitochondria] + AMP [mitochondria] + H2O2 [mitochondria] + NADH [mitochondria] + PPi [mitochondria] + propanoyl-CoA [mitochondria]. (No11), encoded by HADHB.
- 1.5288e-07 prot_Q16836 [extracellular] + pmet_HMR_6436 [mitochondria] -> 3-carboxy-alpha-chromanol [mitochondria] + AMP [mitochondria] + H2O2 [mitochondria] + NADH [mitochondria] + PPi [mitochondria] + propanoyl-CoA [mitochondria]. (No12), encoded by HADH.
- 0.0095785 prot_O14975 [extracellular] + pmet_HMR_6436 [mitochondria] -> 3-carboxy-alpha-chromanol [mitochondria] + AMP [mitochondria] + H2O2 [mitochondria] + NADH [mitochondria] + PPi [mitochondria] + propanoyl-CoA [mitochondria]. (No13), encoded by SLC27A2.
- 4.6296e-05 prot_Q5K4L6 [extracellular] + pmet_HMR_6436 [mitochondria] -> 3-carboxy-alpha-chromanol [mitochondria] + AMP [mitochondria] + H2O2 [mitochondria] + NADH [mitochondria] + PPi [mitochondria] + propanoyl-CoA [mitochondria]. (No14), encoded by SLC27A3.
- 4.6296e-05 prot_Q4L235 [extracellular] + pmet_HMR_6436 [mitochondria] -> 3-carboxy-alpha-chromanol [mitochondria] + AMP [mitochondria] + H2O2 [mitochondria] + NADH [mitochondria] + PPi [mitochondria] + propanoyl-CoA [mitochondria]. (No15), encoded by AASDH.
- 12.8601 prot_Q15067 [extracellular] + pmet_HMR_6436 [mitochondria] -> 3-carboxy-alpha-chromanol [mitochondria] + AMP [mitochondria] + H2O2 [mitochondria] + NADH [mitochondria] + PPi [mitochondria] + propanoyl-CoA [mitochondria]. (No16), encoded by ACOX1.
- 4.6296e-05 prot_Q96CM8 [extracellular] + pmet_HMR_6436 [mitochondria] -> 3-carboxy-alpha-chromanol [mitochondria] + AMP [mitochondria] + H2O2 [mitochondria] + NADH [mitochondria] + PPi [mitochondria] + propanoyl-CoA [mitochondria]. (No17), encoded by ACSF2.
- 4.6296e-05 prot_Q6P1M0 [extracellular] + pmet_HMR_6436 [mitochondria] -> 3-carboxy-alpha-chromanol [mitochondria] + AMP [mitochondria] + H2O2 [mitochondria] + NADH [mitochondria] + PPi [mitochondria] + propanoyl-CoA [mitochondria]. (No18), encoded by SLC27A4.
- 1.8769e-05 prot_P42765 [extracellular] + pmet_HMR_6436 [mitochondria] -> 3-carboxy-alpha-chromanol [mitochondria] + AMP [mitochondria] + H2O2 [mitochondria] + NADH [mitochondria] + PPi [mitochondria] + propanoyl-CoA [mitochondria]. (No19), encoded by ACAA2.
- 4.6296e-05 prot_Q4G176 [extracellular] + pmet_HMR_6436 [mitochondria] -> 3-carboxy-alpha-chromanol [mitochondria] + AMP [mitochondria] + H2O2 [mitochondria] + NADH [mitochondria] + PPi [mitochondria] + propanoyl-CoA [mitochondria]. (No20), encoded by ACSF3.
- 8.4175e-07 prot_Q86TX2 [extracellular] + pmet_HMR_6436 [mitochondria] -> 3-carboxy-alpha-chromanol [mitochondria] + AMP [mitochondria] + H2O2 [mitochondria] + NADH [mitochondria] + PPi [mitochondria] + propanoyl-CoA [mitochondria]. (No21), encoded by ACOT1.
- 4.5612e-06 prot_Q9UHK6 [extracellular] + pmet_HMR_6436 [mitochondria] -> 3-carboxy-alpha-chromanol [mitochondria] + AMP [mitochondria] + H2O2 [mitochondria] + NADH [mitochondria] + PPi [mitochondria] + propanoyl-CoA [mitochondria]. (No22), encoded by AMACR.
- 1.5288e-07 prot_Q99714 [extracellular] + pmet_HMR_6486 [mitochondria] -> 7-carboxy-alpha-chromanol [mitochondria] + AMP [mitochondria] + H2O2 [mitochondria] + NADH [mitochondria] + PPi [mitochondria] + propanoyl-CoA [mitochondria]. (No2), encoded by HSD17B10.
- 2.3837e-06 prot_P40939 [extracellular] + pmet_HMR_6486 [mitochondria] -> 7-carboxy-alpha-chromanol [mitochondria] + AMP [mitochondria] + H2O2 [mitochondria] + NADH [mitochondria] + PPi [mitochondria] + propanoyl-CoA [mitochondria]. (No3), encoded by HADHA.
- 12.8601 prot_O15254 [extracellular] + pmet_HMR_6486 [mitochondria] -> 7-carboxy-alpha-chromanol [mitochondria] + AMP [mitochondria] + H2O2 [mitochondria] + NADH [mitochondria] + PPi [mitochondria] + propanoyl-CoA [mitochondria]. (No4), encoded by ACOX3.
- 8.4175e-07 prot_O00154 [extracellular] + pmet_HMR_6486 [mitochondria] -> 7-carboxy-alpha-chromanol [mitochondria] + AMP [mitochondria] + H2O2 [mitochondria] + NADH [mitochondria] + PPi [mitochondria] + propanoyl-CoA [mitochondria]. (No5), encoded by ACOT7.
- 1.5964e-07 prot_O14734 [extracellular] + pmet_HMR_6486 [mitochondria] -> 7-carboxy-alpha-chromanol [mitochondria] + AMP [mitochondria] + H2O2 [mitochondria] + NADH [mitochondria] + PPi [mitochondria] + propanoyl-CoA [mitochondria]. (No6), encoded by ACOT8.
- 8.4175e-07 prot_P49753 [extracellular] + pmet_HMR_6486 [mitochondria] -> 7-carboxy-alpha-chromanol [mitochondria] + AMP [mitochondria] + H2O2 [mitochondria] + NADH [mitochondria] + PPi [mitochondria] + propanoyl-CoA [mitochondria]. (No7), encoded by ACOT2.
- 4.9017e-08 prot_P30084 [extracellular] + pmet_HMR_6486 [mitochondria] -> 7-carboxy-alpha-chromanol [mitochondria] + AMP [mitochondria] + H2O2 [mitochondria] + NADH [mitochondria] + PPi [mitochondria] + propanoyl-CoA [mitochondria]. (No8), encoded by ECHS1.
- 4.6296e-05 prot_Q6PCB7 [extracellular] + pmet_HMR_6486 [mitochondria] -> 7-carboxy-alpha-chromanol [mitochondria] + AMP [mitochondria] + H2O2 [mitochondria] + NADH [mitochondria] + PPi [mitochondria] + propanoyl-CoA [mitochondria]. (No9), encoded by SLC27A1.
- 1.4172e-06 prot_P51659 [extracellular] + pmet_HMR_6486 [mitochondria] -> 7-carboxy-alpha-chromanol [mitochondria] + AMP [mitochondria] + H2O2 [mitochondria] + NADH [mitochondria] + PPi [mitochondria] + propanoyl-CoA [mitochondria]. (No10), encoded by HSD17B4.
- 1.8769e-05 prot_P55084 [extracellular] + pmet_HMR_6486 [mitochondria] -> 7-carboxy-alpha-chromanol [mitochondria] + AMP [mitochondria] + H2O2 [mitochondria] + NADH [mitochondria] + PPi [mitochondria] + propanoyl-CoA [mitochondria]. (No11), encoded by HADHB.
- 1.5288e-07 prot_Q16836 [extracellular] + pmet_HMR_6486 [mitochondria] -> 7-carboxy-alpha-chromanol [mitochondria] + AMP [mitochondria] + H2O2 [mitochondria] + NADH [mitochondria] + PPi [mitochondria] + propanoyl-CoA [mitochondria]. (No12), encoded by HADH.
- 0.0095785 prot_O14975 [extracellular] + pmet_HMR_6486 [mitochondria] -> 7-carboxy-alpha-chromanol [mitochondria] + AMP [mitochondria] + H2O2 [mitochondria] + NADH [mitochondria] + PPi [mitochondria] + propanoyl-CoA [mitochondria]. (No13), encoded by SLC27A2.
- 4.6296e-05 prot_Q5K4L6 [extracellular] + pmet_HMR_6486 [mitochondria] -> 7-carboxy-alpha-chromanol [mitochondria] + AMP [mitochondria] + H2O2 [mitochondria] + NADH [mitochondria] + PPi [mitochondria] + propanoyl-CoA [mitochondria]. (No14), encoded by SLC27A3.
- 4.6296e-05 prot_Q4L235 [extracellular] + pmet_HMR_6486 [mitochondria] -> 7-carboxy-alpha-chromanol [mitochondria] + AMP [mitochondria] + H2O2 [mitochondria] + NADH [mitochondria] + PPi [mitochondria] + propanoyl-CoA [mitochondria]. (No15), encoded by AASDH.
- 12.8601 prot_Q15067 [extracellular] + pmet_HMR_6486 [mitochondria] -> 7-carboxy-alpha-chromanol [mitochondria] + AMP [mitochondria] + H2O2 [mitochondria] + NADH [mitochondria] + PPi [mitochondria] + propanoyl-CoA [mitochondria]. (No16), encoded by ACOX1.
- 4.6296e-05 prot_Q96CM8 [extracellular] + pmet_HMR_6486 [mitochondria] -> 7-carboxy-alpha-chromanol [mitochondria] + AMP [mitochondria] + H2O2 [mitochondria] + NADH [mitochondria] + PPi [mitochondria] + propanoyl-CoA [mitochondria]. (No17), encoded by ACSF2.
- 4.6296e-05 prot_Q6P1M0 [extracellular] + pmet_HMR_6486 [mitochondria] -> 7-carboxy-alpha-chromanol [mitochondria] + AMP [mitochondria] + H2O2 [mitochondria] + NADH [mitochondria] + PPi [mitochondria] + propanoyl-CoA [mitochondria]. (No18), encoded by SLC27A4.
- 1.8769e-05 prot_P42765 [extracellular] + pmet_HMR_6486 [mitochondria] -> 7-carboxy-alpha-chromanol [mitochondria] + AMP [mitochondria] + H2O2 [mitochondria] + NADH [mitochondria] + PPi [mitochondria] + propanoyl-CoA [mitochondria]. (No19), encoded by ACAA2.
- 4.6296e-05 prot_Q4G176 [extracellular] + pmet_HMR_6486 [mitochondria] -> 7-carboxy-alpha-chromanol [mitochondria] + AMP [mitochondria] + H2O2 [mitochondria] + NADH [mitochondria] + PPi [mitochondria] + propanoyl-CoA [mitochondria]. (No20), encoded by ACSF3.
- 8.4175e-07 prot_Q86TX2 [extracellular] + pmet_HMR_6486 [mitochondria] -> 7-carboxy-alpha-chromanol [mitochondria] + AMP [mitochondria] + H2O2 [mitochondria] + NADH [mitochondria] + PPi [mitochondria] + propanoyl-CoA [mitochondria]. (No21), encoded by ACOT1.
- 4.5612e-06 prot_Q9UHK6 [extracellular] + pmet_HMR_6486 [mitochondria] -> 7-carboxy-alpha-chromanol [mitochondria] + AMP [mitochondria] + H2O2 [mitochondria] + NADH [mitochondria] + PPi [mitochondria] + propanoyl-CoA [mitochondria]. (No22), encoded by AMACR.

Subsystem: Vitamin E metabolism